Generated by homology with MetaCyc database (JunGeng/Microbiota-D3), a genome-scale metabolic model of Acidaminococcus intestini: subsystems with one or two reactions (part 4 of 4)

- ATP + beta-D-fructofuranose 1-phosphate => ADP + beta-D-fructose 1,6-bisphosphate + H+ in the system. 1-phosphofructokinase (EC 2.7.1.56), encoded by pfkB.
Subsystem: fructose degradation

- mycothione + NADH-P-OR-NOP + H+ => 2 mycothiol + NAD(P)+ in the system. mycothione reductase (EC 1.8.1.15), encoded by WP_014129068.1.
- arsenate + mycothiol => mycothiol-arsenate conjugate + H2O in the system. mycothiol-arsenate ligase (EC 2.8.4.2), encoded by WP_009014923.1.
Subsystem: arsenate detoxification III (mycothiol)

- mycothione + NADH-P-OR-NOP + H+ => 2 mycothiol + NAD(P)+ in the system. mycothione reductase (EC 1.8.1.15), encoded by WP_014129068.1.
Subsystem: mycothiol oxidation

- ATP + H2O <=> ADP + H+ + phosphate in the system. ATP synthase;H+-translocating V-ATPase;ATP hydrolase (EC 7.1.2.2), encoded by WP_009015838.1 or WP_009015839.1 or atpA.
Subsystem: ATP biosynthesis

- 2 CPD-20904 + Reduced-Flavoproteins => 2 CPD-20905 + Oxidized-Flavoproteins + 2 H+ in the system. cob(II)alamin reductase, encoded by WP_009015074.1.
Subsystem: adenosylcobalamin salvage from cobalamin

- 2 CPD-20904 + Reduced-Flavoproteins => 2 CPD-20905 + Oxidized-Flavoproteins + 2 H+ in the system. cob(II)alamin reductase, encoded by WP_009015074.1.
Subsystem: cobalamin salvage (eukaryotic)

- decaprenyl-diphospho-N-acetylmuramoyl-pentapeptide + UDP-N-acetyl-alpha-D-glucosamine => decaprenyl-pyrophosphoryl-(N-acetylglucosamine)-N-acetylmuramyl-(pentapeptide) + H+ + UDP in the system. UDP-N-acetylglucosamine--N-acetylmuramyl-(pentapeptide) pyrophosphoryl-decaprenol N-acetylglucosamine transferase (EC 2.4.1.227), encoded by murG.
Subsystem: peptidoglycan biosynthesis III (mycobacteria)

- beta-tabtoxin + H2O => tabtoxinine-beta-lactam + L-threonine in the system. beta-tabtoxin peptidase, encoded by NQ562_RS03525 or NQ562_RS01115. PMID 22994681.
Subsystem: tabtoxinine-beta-lactam biosynthesis

- (R)-malate + NAD+ => CO2 + NADH + pyruvate in the system. D-malate dehydrogenase (decarboxylating) (EC 1.1.1.83), encoded by NQ562_RS02805.
Subsystem: D-malate degradation

- methylglyoxal + NADPH + H+ => (S)-lactaldehyde + NADP+ in the system. NADPH-dependent methylglyoxal reductase;methylglyoxal reductase (NADPH-dependent) (EC 1.1.1.283), encoded by WP_016459535.1.
Subsystem: methylglyoxal degradation IV

- methylglyoxal + NADPH + H+ => (S)-lactaldehyde + NADP+ in the system. NADPH-dependent methylglyoxal reductase;methylglyoxal reductase (NADPH-dependent) (EC 1.1.1.283), encoded by WP_016459535.1.
Subsystem: methylglyoxal degradation V

- pyridin-1-ium-3,5-bisthiocarboxylate mononucleotide + Ni2+ => pyridin-1-ium-3-thioamide-5-thiocarboxylate mononucleotide Ni pincer complex + 2 H+ in the system. pyridinium-3,5-bisthiocarboxylic acid mononucleotide nickel chelatase (EC 4.99.1.12), encoded by larC.
- nicotinate adenine dinucleotide + hydrogencarbonate => AMP + pyridin-1-ium-3,5-dicarboxylate mononucleotide + 2 H+ in the system. pyridinium-3,5-biscarboxylic acid mononucleotide synthase (EC 2.5.1.143), encoded by larB.
Subsystem: nickel cofactor biosynthesis

- 2 NAD+ + UDP-N-acetyl-alpha-D-glucosamine + H2O => 2 NADH + 3 H+ + UDP-N-acetyl-alpha-D-glucosaminouronate in the system. UDP-N-acetyl-alpha-D-glucosamine 6-dehydrogenase;UDP-N-acetylglucosamine 6-dehydrogenase (EC 1.1.1.136), encoded by NQ562_RS07310.
Subsystem: UDP-2,3-diacetamido-2,3-dideoxy-alpha-D-mannuronate biosynthesis

- 2 NAD+ + UDP-N-acetyl-alpha-D-glucosamine + H2O => 2 NADH + 3 H+ + UDP-N-acetyl-alpha-D-glucosaminouronate in the system. UDP-N-acetyl-alpha-D-glucosamine 6-dehydrogenase;UDP-N-acetylglucosamine 6-dehydrogenase (EC 1.1.1.136), encoded by NQ562_RS07310.
Subsystem: UDP-N-acetyl-alpha-D-galactosaminuronate biosynthesis

- (+)-7-epi-12-hydroxyjasmonoyl-L-isoleucine + H2O => cis-tuberonic acid + L-isoleucine in the system. 12-hydroxyjasmonoyl-L-isoleucine hydrolase (EC 3.5.1.127), encoded by WP_009014638.1 or NQ562_RS09545 or WP_014129079.1.
Subsystem: jasmonoyl-L-isoleucine inactivation

- ferroheme b + 2 Reduced-flavodoxins + 2 S-Adenosyl-L-methionine => S-adenosyl-L-homocysteine + 5'-deoxyadenosine + anaerobilin + Fe2+ + L-methionine + 2 Oxidized-flavodoxins in the system. anaerobilin synthase (EC 2.1.1.342), encoded by hutW.
Subsystem: heme degradation V

- pyruvate + L-tryptophan <=> (indol-3-yl)pyruvate + L-alanine in the system. tryptophanmdashpyruvate aminotransferase;L-tryptophan:pyruvate aminotransferase (EC 2.6.1.99), encoded by NQ562_RS06965. PMID 18394996.
Subsystem: indole-3-acetate biosynthesis I

- pyruvate + L-tryptophan <=> (indol-3-yl)pyruvate + L-alanine in the system. tryptophanmdashpyruvate aminotransferase;L-tryptophan:pyruvate aminotransferase (EC 2.6.1.99), encoded by NQ562_RS06965. PMID 18394996.
Subsystem: indolmycin biosynthesis

- 4-methylmuconolactone <=> 3-methyl-cis,cis-muconate + H+ in the system. 3-methylmuconate cycloisomerase (EC 5.5.1.7), encoded by NQ562_RS02225.
Subsystem: 4-methylcatechol degradation (ortho cleavage)

- S-methyl-5'-thioadenosine + H+ + H2O => S-methyl-5'-thioinosine + ammonium in the system. 5-methylthioadenosine deaminase;S-methyl-5'-thioadenosine deaminase (EC 3.5.4.31), encoded by NQ562_RS05725.
Subsystem: S-methyl-5'-thioadenosine degradation III

- S-ribosyl-L-homocysteine => autoinducer 2 + L-homocysteine in the system. S-ribosylhomocysteine lyase (EC 4.4.1.21), encoded by NQ562_RS08875.
- L-cysteine + O-succinyl-L-homoserine <=> L-cystathionine + H+ + succinate in the system. cystathionine gamma-synthase;cystathionine gamma-lyase;O-succinylhomoserine(thiol)-lyase (EC 2.5.1.48), encoded by NQ562_RS09345.
Subsystem: L-cysteine biosynthesis VI (from L-methionine)

- S-ribosyl-L-homocysteine => autoinducer 2 + L-homocysteine in the system. S-ribosylhomocysteine lyase (EC 4.4.1.21), encoded by NQ562_RS08875.
Subsystem: S-adenosyl-L-methionine cycle I

- S-ribosyl-L-homocysteine => autoinducer 2 + L-homocysteine in the system. S-ribosylhomocysteine lyase (EC 4.4.1.21), encoded by NQ562_RS08875.
Subsystem: autoinducer AI-2 biosynthesis I

- S-ribosyl-L-homocysteine => autoinducer 2 + L-homocysteine in the system. S-ribosylhomocysteine lyase (EC 4.4.1.21), encoded by NQ562_RS08875.
Subsystem: autoinducer AI-2 biosynthesis II (Vibrio)

- ATP + riboflavin => ADP + FMN + H+ in the system. riboflavin kinase (EC 2.7.1.26), encoded by NQ562_RS04185.
Subsystem: 5,6-dimethylbenzimidazole biosynthesis I (aerobic)

- ATP + riboflavin => ADP + FMN + H+ in the system. riboflavin kinase (EC 2.7.1.26), encoded by NQ562_RS04185.
Subsystem: roseoflavin biosynthesis

- ATP + H2O => ADP + H+ + phosphate in the system. glucosyl-oleandomycin-exporting ATPase (EC 7.6.2.2), encoded by NQ562_RS03630 or NQ562_RS10290.
Subsystem: oleandomycin activation/inactivation

- 5-phospho-alpha-D-ribose 1-diphosphate + uracil => diphosphate + UMP in the system. uracil phosphoribosyltransferase (EC 2.4.2.9), encoded by upp.
Subsystem: pyrimidine nucleobases salvage I

- UDP-alpha-D-glucose + 2 NAD+ + H2O => 2 NADH + 3 H+ + UDP-alpha-D-glucuronate in the system. UDP-glucose 6-dehydrogenase;UDP-glucose dehydrogenase (EC 1.1.1.22), encoded by NQ562_RS02300.
Subsystem: UDP-alpha-D-glucuronate biosynthesis (from UDP-glucose)

- UDP-alpha-D-glucose <=> UDP-alpha-D-galactose in the system. UDP-glucose 4-epimerase;UDP-galactose 4-epimerase;UDP-D-glucose/UDP-D-galactose 4-epimerase;UDP-glucose-4-epimerase (EC 5.1.3.2), encoded by NQ562_RS10695 or NQ562_RS05790.
Subsystem: D-galactose degradation I (Leloir pathway)

- UDP-alpha-D-glucose <=> UDP-alpha-D-galactose in the system. UDP-glucose 4-epimerase;UDP-galactose 4-epimerase;UDP-D-glucose/UDP-D-galactose 4-epimerase;UDP-glucose-4-epimerase (EC 5.1.3.2), encoded by NQ562_RS10695 or NQ562_RS05790.
Subsystem: D-galactose degradation V (Leloir pathway)

- UDP-alpha-D-glucose <=> UDP-alpha-D-galactose in the system. UDP-glucose 4-epimerase;UDP-galactose 4-epimerase;UDP-D-glucose/UDP-D-galactose 4-epimerase;UDP-glucose-4-epimerase (EC 5.1.3.2), encoded by NQ562_RS10695 or NQ562_RS05790.
Subsystem: D-galactose detoxification

- UDP-alpha-D-glucose <=> UDP-alpha-D-galactose in the system. UDP-glucose 4-epimerase;UDP-galactose 4-epimerase;UDP-D-glucose/UDP-D-galactose 4-epimerase;UDP-glucose-4-epimerase (EC 5.1.3.2), encoded by NQ562_RS10695 or NQ562_RS05790.
Subsystem: UDP-alpha-D-galactose biosynthesis

- UDP-alpha-D-glucose <=> UDP-alpha-D-galactose in the system. UDP-glucose 4-epimerase;UDP-galactose 4-epimerase;UDP-D-glucose/UDP-D-galactose 4-epimerase;UDP-glucose-4-epimerase (EC 5.1.3.2), encoded by NQ562_RS10695 or NQ562_RS05790.
Subsystem: colanic acid building blocks biosynthesis

- UDP-N-acetyl-alpha-D-glucosamine <=> UDP-N-acetyl-alpha-D-mannosamine in the system. UDP-N-acetylglucosamine 2-epimerase;UDP-N-acetyl glucosamine 2-epimerase (EC 5.1.3.14), encoded by wecB.
Subsystem: UDP-N-acetyl-alpha-D-mannosaminouronate biosynthesis

- UDP-N-acetyl-alpha-D-glucosamine <=> UDP-N-acetyl-alpha-D-galactosamine in the system. UDP-N-acetylglucosamine C4-epimerase;UDP-N-acetylgalactosamine 4-epimerase;UDP-N-acetylglucosamine 4-epimerase;UDP-N-acetylglucosamine 4'-epimerase;UDP-N-acetyl-glucosamine 4-epimerase (EC 5.1.3.7), encoded by NQ562_RS10695 or NQ562_RS05790.
Subsystem: UDP-N-acetyl-D-galactosamine biosynthesis I

- UDP-alpha-D-glucuronate <=> UDP-alpha-D-galacturonate in the system. UDP-glucuronate 4-epimerase;UDP-D-glucuronic acid 4-epimerase (EC 5.1.3.6), encoded by NQ562_RS01615.
Subsystem: L-ascorbate biosynthesis V

- UDP-alpha-D-glucuronate <=> UDP-alpha-D-galacturonate in the system. UDP-glucuronate 4-epimerase;UDP-D-glucuronic acid 4-epimerase (EC 5.1.3.6), encoded by NQ562_RS01615.
Subsystem: UDP-alpha-D-galacturonate biosynthesis I (from UDP-D-glucuronate)

- UDP-beta-L-arabinopyranose <=> UDP-alpha-D-xylose in the system. UDP-D-xylose 4-epimerase;UDP-xylose 4-epimerase (EC 5.1.3.5), encoded by galE.
Subsystem: UDP-beta-L-arabinose biosynthesis I (from UDP-alpha-D-xylose)

- propan-2-ol + NAD+ <=> acetone + NADH + H+ in the system. isopropanol dehydrogenase;propan-2-ol dehydrogenase, encoded by NQ562_RS00740.
Subsystem: propane degradation I

- propan-2-ol + NAD+ <=> acetone + NADH + H+ in the system. isopropanol dehydrogenase;propan-2-ol dehydrogenase, encoded by NQ562_RS00740.
Subsystem: propane degradation II

- (R)-citramalate <=> citraconate + H2O in the system. (R)-2-methylmalate hydro-lyase (2-methylmaleate-forming) (EC 4.2.1.35), encoded by NQ562_RS06010.
Subsystem: 2,5-xylenol and 3,5-xylenol degradation

- D-glyceraldehyde 3-phosphate <=> glycerone phosphate in the system. triose phosphate isomerase;D-glyceraldehyde-3-phosphate aldose-ketose-isomerase;triosephosphate isomerase;triose-phosphate isomerase (EC 5.3.1.1), encoded by tpiA.
Subsystem: sucrose degradation V (sucrose alpha-glucosidase)

- ATP + hydrogencarbonate + pyruvate => ADP + oxaloacetate + H+ + phosphate in the system. pyruvate carboxylase (EC 6.4.1.1), encoded by WP_009014766.1 or NQ562_RS06725 or WP_014128435.1 or WP_108911981.1.
Subsystem: Methanobacterium thermoautotrophicum biosynthetic metabolism

- (S)-1-pyrroline-5-carboxylate + NADH-P-OR-NOP + 2 H+ => NAD(P)+ + L-proline in the system. pyrroline-5-carboxylate reductase;PCA reductase (EC 1.5.1.2), encoded by proC.
Subsystem: L-arginine degradation VI (arginase 2 pathway)

- (S)-1-pyrroline-5-carboxylate + NADH-P-OR-NOP + 2 H+ => NAD(P)+ + L-proline in the system. pyrroline-5-carboxylate reductase;PCA reductase (EC 1.5.1.2), encoded by proC.
Subsystem: L-ornithine degradation II (Stickland reaction)

- (S)-1-pyrroline-5-carboxylate + NADH-P-OR-NOP + 2 H+ => NAD(P)+ + L-proline in the system. pyrroline-5-carboxylate reductase;PCA reductase (EC 1.5.1.2), encoded by proC.
- carbamoyl phosphate + L-ornithine <=> L-citrulline + H+ + phosphate in the system. L-ornithine carbamoyltransferase;ornithine carbamoyltransferase, catabolic (EC 2.1.3.3), encoded by argF.
Subsystem: L-proline biosynthesis II (from arginine)

- 4-amino-2-methyl-5-(phosphooxymethyl)pyrimidine + ATP => ADP + 4-amino-2-methyl-5-(diphosphooxymethyl)pyrimidine in the system. 4-amino-2-methyl-5-phosphomethylpyrimidine kinase;HMP-P kinase;4-amino-2-methyl-5-hydroxymethylpyrimidine phosphate kinase;hydroxymethylpyrimidine phosphate (HMP-P) kinase (EC 2.7.4.7), encoded by thiE.
Subsystem: 4-amino-2-methyl-5-diphosphomethylpyrimidine biosynthesis

- 4-amino-2-methyl-5-(phosphooxymethyl)pyrimidine + ATP => ADP + 4-amino-2-methyl-5-(diphosphooxymethyl)pyrimidine in the system. 4-amino-2-methyl-5-phosphomethylpyrimidine kinase;HMP-P kinase;4-amino-2-methyl-5-hydroxymethylpyrimidine phosphate kinase;hydroxymethylpyrimidine phosphate (HMP-P) kinase (EC 2.7.4.7), encoded by thiE.
- 5-phospho-beta-D-ribosylamine + L-glutamate + diphosphate <=> L-glutamine + 5-phospho-alpha-D-ribose 1-diphosphate + H2O in the system. amidophosphoribosyltransferase;phosphoribosylpyrophosphate amidotransferase (EC 2.4.2.14), encoded by purF.
Subsystem: 4-amino-2-methyl-5-diphosphomethylpyrimidine biosynthesis (yeast)

- ATP + 4-amino-2-methyl-5-pyrimidinemethanol => ADP + 4-amino-2-methyl-5-(phosphooxymethyl)pyrimidine + H+ in the system. HMP kinase;4-amino-2-methyl-5-hydroxymethylpyrimidine kinase;hydroxymethylpyrimidine (HMP) kinase (EC 2.7.1.49), encoded by thiE.
- 4-amino-2-methyl-5-(phosphooxymethyl)pyrimidine + ATP => ADP + 4-amino-2-methyl-5-(diphosphooxymethyl)pyrimidine in the system. 4-amino-2-methyl-5-phosphomethylpyrimidine kinase;HMP-P kinase;4-amino-2-methyl-5-hydroxymethylpyrimidine phosphate kinase;hydroxymethylpyrimidine phosphate (HMP-P) kinase (EC 2.7.4.7), encoded by thiE.
Subsystem: hydroxymethylpyrimidine salvage

- 2-oxoglutarate + 3-phospho-L-serine <=> 3-phosphooxypyruvate + L-glutamate in the system. phosphoserine transaminase;phosphoserine aminotransferase;3-phosphoserine aminotransferase (EC 2.6.1.52), encoded by serC.
- 3-phospho-D-glycerate + NAD+ <=> 3-phosphooxypyruvate + NADH + H+ in the system. D-3-phosphoglycerate dehydrogenase (EC 1.1.1.95), encoded by NQ562_RS04240 or serA.
Subsystem: L-cysteine biosynthesis IX (Trichomonas vaginalis)

- 2-oxoglutarate + 3-phospho-L-serine <=> 3-phosphooxypyruvate + L-glutamate in the system. phosphoserine transaminase;phosphoserine aminotransferase;3-phosphoserine aminotransferase (EC 2.6.1.52), encoded by serC.
- 3-phospho-D-glycerate + NAD+ <=> 3-phosphooxypyruvate + NADH + H+ in the system. D-3-phosphoglycerate dehydrogenase (EC 1.1.1.95), encoded by NQ562_RS04240 or serA.
Subsystem: L-serine biosynthesis I

- ATP + ribose-5-phosphate <=> AMP + H+ + 5-phospho-alpha-D-ribose 1-diphosphate in the system. ribose-phosphate pyrophosphokinase;ribose-phosphate diphosphokinase (EC 2.7.6.1), encoded by NQ562_RS02720.
Subsystem: PRPP biosynthesis

- L-threonine => 2-oxobutanoate + ammonium in the system. L-threonine ammonia-lyase;threonine deaminase;threonine dehydratase;L-threonine deaminase (EC 4.3.1.19), encoded by ilvA.
Subsystem: L-threonine degradation V

- ATP + hydrogencarbonate + propanoyl-CoA <=> ADP + (S)-methylmalonyl-CoA + H+ + phosphate in the system. propionyl-CoA carboxylase;propionyl CoA carboxylase (EC 6.4.1.3), encoded by WP_009016130.1.
Subsystem: 3-hydroxypropanoate cycle

- ATP + hydrogencarbonate + propanoyl-CoA <=> ADP + (S)-methylmalonyl-CoA + H+ + phosphate in the system. propionyl-CoA carboxylase;propionyl CoA carboxylase (EC 6.4.1.3), encoded by WP_009016130.1.
Subsystem: propanoyl CoA degradation I

- ATP + 5-(2-hydroxyethyl)-4-methylthiazole => ADP + H+ + 4-methyl-5-(2-phosphooxyethyl)thiazole in the system. hydroxyethylthiazole kinase (EC 2.7.1.50), encoded by thiM.
- 4-amino-2-methyl-5-(diphosphooxymethyl)pyrimidine + H+ + 4-methyl-5-(2-phosphooxyethyl)thiazole => diphosphate + thiamine phosphate in the system. TMP diphosphorylase;thiamine-phosphate diphosphorylase;thiamine monophosphate pyrophosphorylase;thiamine phosphate synthase (EC 2.5.1.3), encoded by thiE.
Subsystem: thiamine salvage II

- 2-oxoglutarate + oxygen + Procollagen L-proline => CO2 + Procollagen trans-3-hydroxy-L-proline + succinate in the system. prolyl 3-hydroxylase (EC 1.14.11.7), encoded by NQ562_RS02590 or NQ562_RS10385.
Subsystem: procollagen hydroxylation and glycosylation

- 4-amino-2-methyl-5-(diphosphooxymethyl)pyrimidine + H+ + 4-methyl-5-(2-phosphooxyethyl)thiazole => diphosphate + thiamine phosphate in the system. TMP diphosphorylase;thiamine-phosphate diphosphorylase;thiamine monophosphate pyrophosphorylase;thiamine phosphate synthase (EC 2.5.1.3), encoded by thiE.
Subsystem: thiamine diphosphate biosynthesis IV (eukaryotes)

- prephenate + H+ <=> CO2 + 3-phenyl-2-oxopropanoate + H2O in the system. prephenate dehydratase (EC 4.2.1.51), encoded by pheA.
Subsystem: L-phenylalanine biosynthesis III (cytosolic, plants)

- D-tagatofuranose 1,6-bisphosphate => glycerone phosphate + D-glyceraldehyde 3-phosphate in the system. tagatose-1,6-bisphosphate aldolase;D-tagatose-1,6-bisphosphate aldolase;D-tagatose-1,6-diphosphate aldolase (EC 4.1.2.40), encoded by fba.
Subsystem: D-galactosamine and N-acetyl-D-galactosamine degradation

- D-tagatofuranose 1,6-bisphosphate => glycerone phosphate + D-glyceraldehyde 3-phosphate in the system. tagatose-1,6-bisphosphate aldolase;D-tagatose-1,6-bisphosphate aldolase;D-tagatose-1,6-diphosphate aldolase (EC 4.1.2.40), encoded by fba.
Subsystem: N-acetyl-D-galactosamine degradation

- D-tagatofuranose 1,6-bisphosphate => glycerone phosphate + D-glyceraldehyde 3-phosphate in the system. tagatose-1,6-bisphosphate aldolase;D-tagatose-1,6-bisphosphate aldolase;D-tagatose-1,6-diphosphate aldolase (EC 4.1.2.40), encoded by fba.
Subsystem: galactitol degradation

- D-tagatofuranose 1,6-bisphosphate => glycerone phosphate + D-glyceraldehyde 3-phosphate in the system. tagatose-1,6-bisphosphate aldolase;D-tagatose-1,6-bisphosphate aldolase;D-tagatose-1,6-diphosphate aldolase (EC 4.1.2.40), encoded by fba.
Subsystem: lactose and galactose degradation I

- alpha-D-mannose 1-phosphate <=> D-mannose-6-phosphate in the system. phosphomannomutase;phosphomannose mutase (EC 5.4.2.8), encoded by NQ562_RS10300.
- D-glucose-6-phosphate <=> beta-D-fructofuranose 6-phosphate in the system. phosphohexose isomerase;phosphoglucose isomerase;glucose-6-phosphate isomerase;Glucose-6-phosphate isomerase;glucose 6-phosphate isomerase (EC 5.3.1.9), encoded by NQ562_RS08985.
Subsystem: GDP-mannose biosynthesis

- alpha-D-mannose 1-phosphate <=> D-mannose-6-phosphate in the system. phosphomannomutase;phosphomannose mutase (EC 5.4.2.8), encoded by NQ562_RS10300.
Subsystem: L-ascorbate biosynthesis I (L-galactose pathway)

- alpha-D-mannose 1-phosphate <=> D-mannose-6-phosphate in the system. phosphomannomutase;phosphomannose mutase (EC 5.4.2.8), encoded by NQ562_RS10300.
Subsystem: beta-(1,4)-mannan degradation

- alpha-D-mannose 1-phosphate <=> D-mannose-6-phosphate in the system. phosphomannomutase;phosphomannose mutase (EC 5.4.2.8), encoded by NQ562_RS10300.
Subsystem: beta-1,4-D-mannosyl-N-acetyl-D-glucosamine degradation

- acetyl-CoA + phosphate <=> acetyl phosphate + CoA in the system. phosphate acetyltransferase;phosphotransacetylase (EC 2.3.1.8), encoded by pta.
Subsystem: sulfoacetaldehyde degradation I

- acetyl-CoA + phosphate <=> acetyl phosphate + CoA in the system. phosphate acetyltransferase;phosphotransacetylase (EC 2.3.1.8), encoded by pta.
Subsystem: sulfolactate degradation II

- 5-amino-1-(5-phospho-beta-D-ribosyl)imidazole + A(H2) + S-Adenosyl-L-methionine => ammonium + an oxidized electron carrier + 5'-deoxyadenosine + 5-hydroxybenzimidazole + formate + L-methionine + 2 H+ + phosphate in the system. 5-hydroxybenzimidazole synthase (EC 4.1.99.23), encoded by thiC. PMID 26246619.
Subsystem: 5,6-dimethylbenzimidazole biosynthesis II (anaerobic)

- D-glucose-6-phosphate <=> beta-D-fructofuranose 6-phosphate in the system. phosphohexose isomerase;phosphoglucose isomerase;glucose-6-phosphate isomerase;Glucose-6-phosphate isomerase;glucose 6-phosphate isomerase (EC 5.3.1.9), encoded by NQ562_RS08985.
Subsystem: 1,5-anhydrofructose degradation

- D-glucose-6-phosphate <=> beta-D-fructofuranose 6-phosphate in the system. phosphohexose isomerase;phosphoglucose isomerase;glucose-6-phosphate isomerase;Glucose-6-phosphate isomerase;glucose 6-phosphate isomerase (EC 5.3.1.9), encoded by NQ562_RS08985.
Subsystem: D-sorbitol biosynthesis I

- D-glucose-6-phosphate <=> beta-D-fructofuranose 6-phosphate in the system. phosphohexose isomerase;phosphoglucose isomerase;glucose-6-phosphate isomerase;Glucose-6-phosphate isomerase;glucose 6-phosphate isomerase (EC 5.3.1.9), encoded by NQ562_RS08985.
Subsystem: chitin biosynthesis

- D-glucose-6-phosphate <=> beta-D-fructofuranose 6-phosphate in the system. phosphohexose isomerase;phosphoglucose isomerase;glucose-6-phosphate isomerase;Glucose-6-phosphate isomerase;glucose 6-phosphate isomerase (EC 5.3.1.9), encoded by NQ562_RS08985.
Subsystem: formaldehyde oxidation I

- D-glucose-6-phosphate <=> beta-D-fructofuranose 6-phosphate in the system. phosphohexose isomerase;phosphoglucose isomerase;glucose-6-phosphate isomerase;Glucose-6-phosphate isomerase;glucose 6-phosphate isomerase (EC 5.3.1.9), encoded by NQ562_RS08985.
Subsystem: starch biosynthesis

- D-glucose-6-phosphate <=> beta-D-fructofuranose 6-phosphate in the system. phosphohexose isomerase;phosphoglucose isomerase;glucose-6-phosphate isomerase;Glucose-6-phosphate isomerase;glucose 6-phosphate isomerase (EC 5.3.1.9), encoded by NQ562_RS08985.
Subsystem: sucrose biosynthesis III

- D-glucose-6-phosphate <=> beta-D-fructofuranose 6-phosphate in the system. phosphohexose isomerase;phosphoglucose isomerase;glucose-6-phosphate isomerase;Glucose-6-phosphate isomerase;glucose 6-phosphate isomerase (EC 5.3.1.9), encoded by NQ562_RS08985.
Subsystem: sucrose degradation IV (sucrose phosphorylase)

- ATP + beta-alanine + (R)-pantoate => AMP + (R)-pantothenate + diphosphate + H+ in the system. pantoate:beta-alanine ligase;pantoate beta-alanine ligase;pantothenate synthetase (EC 6.3.2.1), encoded by panC.
Subsystem: phosphopantothenate biosynthesis I

- carbamoyl phosphate + L-ornithine <=> L-citrulline + H+ + phosphate in the system. L-ornithine carbamoyltransferase;ornithine carbamoyltransferase, catabolic (EC 2.1.3.3), encoded by argF.
Subsystem: L-citrulline degradation

- L-cysteine + O-succinyl-L-homoserine <=> L-cystathionine + H+ + succinate in the system. cystathionine gamma-synthase;cystathionine gamma-lyase;O-succinylhomoserine(thiol)-lyase (EC 2.5.1.48), encoded by NQ562_RS09345.
Subsystem: homocysteine and cysteine interconversion

- ATP + L-methionine + H2O => diphosphate + phosphate + S-Adenosyl-L-methionine in the system. methionine adenosyltransferase;S-adenosylmethionine synthetase;S-adenosylmethionine synthase (EC 2.5.1.6), encoded by WP_009015892.1.
Subsystem: 2'-deoxymugineic acid phytosiderophore biosynthesis

- ATP + L-methionine + H2O => diphosphate + phosphate + S-Adenosyl-L-methionine in the system. methionine adenosyltransferase;S-adenosylmethionine synthetase;S-adenosylmethionine synthase (EC 2.5.1.6), encoded by WP_009015892.1.
Subsystem: L-methionine degradation I (to L-homocysteine)

- ATP + L-methionine + H2O => diphosphate + phosphate + S-Adenosyl-L-methionine in the system. methionine adenosyltransferase;S-adenosylmethionine synthetase;S-adenosylmethionine synthase (EC 2.5.1.6), encoded by WP_009015892.1.
Subsystem: S-adenosyl-L-methionine biosynthesis

- ATP + L-methionine + H2O => diphosphate + phosphate + S-Adenosyl-L-methionine in the system. methionine adenosyltransferase;S-adenosylmethionine synthetase;S-adenosylmethionine synthase (EC 2.5.1.6), encoded by WP_009015892.1.
Subsystem: S-adenosyl-L-methionine cycle II

- ATP + L-methionine + H2O => diphosphate + phosphate + S-Adenosyl-L-methionine in the system. methionine adenosyltransferase;S-adenosylmethionine synthetase;S-adenosylmethionine synthase (EC 2.5.1.6), encoded by WP_009015892.1.
Subsystem: ethylene biosynthesis I (plants)

- beta-nicotinamide D-ribonucleotide + H2O => ammonium + beta-nicotinate D-ribonucleotide in the system. NMN amidohydrolase (EC 3.5.1.42), encoded by NQ562_RS05760.
- ATP + beta-nicotinate D-ribonucleotide + H+ => nicotinate adenine dinucleotide + diphosphate in the system. nicotinate mononucleotide adenylyltransferase;nicotinate-mononucleotide adenylyltransferase;nicotinamide mononucleotide adenylyltransferase;nicotinate nucleotide adenylyltransferase (EC 2.7.7.18), encoded by nadD.
Subsystem: NAD salvage pathway II (PNC IV cycle)

- Amino-Acids-20 + 6-(methylsulfanyl)-2-oxohexanoate <=> 2-Oxo-carboxylates + L-dihomomethionine in the system. 2-oxo-6-methylthiohexanoate aminotransferase, encoded by NQ562_RS00625.
Subsystem: aliphatic glucosinolate biosynthesis, side chain elongation cycle

- (S)-malate + H+ => CO2 + (S)-lactate in the system. (S)-malate decarboxylase (EC 4.1.1.101), encoded by NQ562_RS04715.
Subsystem: L-malate degradation I

- ATP + beta-nicotinate D-ribonucleotide + H+ => nicotinate adenine dinucleotide + diphosphate in the system. nicotinate mononucleotide adenylyltransferase;nicotinate-mononucleotide adenylyltransferase;nicotinamide mononucleotide adenylyltransferase;nicotinate nucleotide adenylyltransferase (EC 2.7.7.18), encoded by nadD.
Subsystem: NAD biosynthesis from 2-amino-3-carboxymuconate semialdehyde

- ATP + beta-nicotinate D-ribonucleotide + H+ => nicotinate adenine dinucleotide + diphosphate in the system. nicotinate mononucleotide adenylyltransferase;nicotinate-mononucleotide adenylyltransferase;nicotinamide mononucleotide adenylyltransferase;nicotinate nucleotide adenylyltransferase (EC 2.7.7.18), encoded by nadD.
Subsystem: NAD de novo biosynthesis I (from aspartate)

- ATP + beta-nicotinate D-ribonucleotide + H+ => nicotinate adenine dinucleotide + diphosphate in the system. nicotinate mononucleotide adenylyltransferase;nicotinate-mononucleotide adenylyltransferase;nicotinamide mononucleotide adenylyltransferase;nicotinate nucleotide adenylyltransferase (EC 2.7.7.18), encoded by nadD.
Subsystem: NAD salvage pathway I (PNC VI cycle)

- ATP + beta-nicotinate D-ribonucleotide + H+ => nicotinate adenine dinucleotide + diphosphate in the system. nicotinate mononucleotide adenylyltransferase;nicotinate-mononucleotide adenylyltransferase;nicotinamide mononucleotide adenylyltransferase;nicotinate nucleotide adenylyltransferase (EC 2.7.7.18), encoded by nadD.
Subsystem: NAD salvage pathway V (PNC V cycle)

- ATP + beta-nicotinate D-ribonucleotide + H+ => nicotinate adenine dinucleotide + diphosphate in the system. nicotinate mononucleotide adenylyltransferase;nicotinate-mononucleotide adenylyltransferase;nicotinamide mononucleotide adenylyltransferase;nicotinate nucleotide adenylyltransferase (EC 2.7.7.18), encoded by nadD.
Subsystem: pyridine nucleotide cycling (plants)

- N-Acetyl-D-glucosamine 6-phosphate + H2O => acetate + D-Glucosamine phosphate in the system. N-acetylglucosamine-6-phosphate deacetylase (EC 3.5.1.25), encoded by nagA.
Subsystem: N-acetylglucosamine degradation I

- N-Acetyl-D-glucosamine 6-phosphate + H2O => acetate + D-Glucosamine phosphate in the system. N-acetylglucosamine-6-phosphate deacetylase (EC 3.5.1.25), encoded by nagA.
Subsystem: chitin derivatives degradation

- ATP + NAD+ => ADP + NADP+ + H+ in the system. NAD kinase;NAD(+) kinase (EC 2.7.1.23), encoded by WP_045172385.1.
Subsystem: NAD phosphorylation and dephosphorylation

- ATP + NAD+ => ADP + NADP+ + H+ in the system. NAD kinase;NAD(+) kinase (EC 2.7.1.23), encoded by WP_045172385.1.
Subsystem: NAD phosphorylation and transhydrogenation

- ATP + NAD+ => ADP + NADP+ + H+ in the system. NAD kinase;NAD(+) kinase (EC 2.7.1.23), encoded by WP_045172385.1.
Subsystem: NAD/NADH phosphorylation and dephosphorylation

- ATP + NAD+ => ADP + NADP+ + H+ in the system. NAD kinase;NAD(+) kinase (EC 2.7.1.23), encoded by WP_045172385.1.
Subsystem: NAD/NADP-NADH/NADPH mitochondrial interconversion (yeast)

- CPD-17927 + CPD-17931 => a nascent peptidoglycan with D,D cross-links (meso-diaminopimelate containing) + D-alanine in the system. peptidoglycan DD-transpeptidase (EC 3.4.16.4), encoded by NQ562_RS08980.
- CPD-17927 + H2O => CPD-17926 + D-alanine in the system. D-alanyl-D-alanine carboxypeptidase;peptidoglycan DD-carboxypeptidase (EC 3.4.16.4), encoded by NQ562_RS08980.
Subsystem: peptidoglycan maturation (meso-diaminopimelate containing)

- cis,cis-muconate + H+ => (+)-muconolactone in the system. muconate cycloisomerase;(+)-muconolactone cycloisomerase;2,5-dihydro-5-oxofuran-2-acetate lyase (decyclizing) (EC 5.5.1.1), encoded by NQ562_RS02225. PMID 17172348.
Subsystem: catechol degradation to beta-ketoadipate

- S-methyl-L-methionine + L-homocysteine => 2 L-methionine + H+ in the system. homocysteine S-methyltransferase;S-methylmethionine homocysteine methyltransferase;S-methyl-L-methionine:homocysteine S-methyltransferase;S-methylmethionine:homocysteine S-methyltransferase (EC 2.1.1.10), encoded by mmuM.
Subsystem: S-methyl-L-methionine cycle

- (-)CH2H4folate + NADP+ <=> 5-10-METHENYL-THF-GLU-N + NADPH in the system. NADP-dependent methylene tetrahydrofolate dehydrogenase;NADP+-dependent methylenetetrahydrofolate dehydrogenase;NADP-dependent methylenetetrahydrofolate dehydrogenase;5,10-methylenetetrahydrofolate:NADP+ oxidoreductase (EC 1.5.1.5), encoded by NQ562_RS00585.
- 5-10-METHENYL-THF-GLU-N + H2O <=> FORMYL-THF-GLU-N + H+ in the system. methenyl tetrahydrofolate cyclohydrolase;methenyltetrahydrofolate cyclohydrolase;5,10-methenyltetrahydrofolate 5-hydrolase (decyclizing);5,10-methenyl-tetrahydropteroyl-[gamma-Glu] 5-hydrolase (decyclizing) (EC 3.5.4.9), encoded by NQ562_RS00585 or NQ562_RS00900.
Subsystem: formaldehyde oxidation VII (THF pathway)

- acetyl-CoA + 3-(4-hydroxyphenyl)pyruvate + H2O => CoA + 2-(4-hydroxybenzyl)-malate + H+ in the system. 2-(4-hydroxybenzyl)-malate synthase, encoded by NQ562_RS10545. PMID 22998630.
Subsystem: 3-hydroxy-L-homotyrosine biosynthesis

- (S)-malate + NADP+ => CO2 + NADPH + pyruvate in the system. malate dehydrogenase (oxaloacetate-decarboxylating) (NADP+) (EC 1.1.1.40), encoded by NQ562_RS07655.
Subsystem: C4 photosynthetic carbon assimilation cycle, NADP-ME type

- L-lysine + H+ => cadaverine + CO2 in the system. lysine decarboxylase;L-lysine decarboxylase (EC 4.1.1.18), encoded by NQ562_RS00655.
Subsystem: L-lysine degradation I

- L-lysine + H+ => cadaverine + CO2 in the system. lysine decarboxylase;L-lysine decarboxylase (EC 4.1.1.18), encoded by NQ562_RS00655.
Subsystem: L-lysine degradation X

- L-lysine + H+ => cadaverine + CO2 in the system. lysine decarboxylase;L-lysine decarboxylase (EC 4.1.1.18), encoded by NQ562_RS00655.
Subsystem: aminopropylcadaverine biosynthesis

- L-lysine + H+ => cadaverine + CO2 in the system. lysine decarboxylase;L-lysine decarboxylase (EC 4.1.1.18), encoded by NQ562_RS00655.
Subsystem: bisucaberin biosynthesis

- L-lysine + H+ => cadaverine + CO2 in the system. lysine decarboxylase;L-lysine decarboxylase (EC 4.1.1.18), encoded by NQ562_RS00655.
Subsystem: desferrioxamine B biosynthesis

- L-lysine + H+ => cadaverine + CO2 in the system. lysine decarboxylase;L-lysine decarboxylase (EC 4.1.1.18), encoded by NQ562_RS00655.
Subsystem: desferrioxamine E biosynthesis

- L-lysine + H+ => cadaverine + CO2 in the system. lysine decarboxylase;L-lysine decarboxylase (EC 4.1.1.18), encoded by NQ562_RS00655.
Subsystem: lupanine biosynthesis

- (R)-2-hydroxy-4-methylpentanoate + 4-methylpentanoyl-CoA => (R)-2-hydroxy-4-methylpentanoyl-CoA + 4-methylpentanoate in the system. (R)-2-hydroxy-4-methylpentanoate CoA-transferase (EC 2.8.3.24), encoded by NQ562_RS03110.
Subsystem: L-leucine degradation IV (Stickland reaction)